Path2Models BMID000000140566: Ascorbate and aldarate metabolism
Organism: Bos taurus
10 reactions and 23 genes.
The model assigns no subsystems; reactions are grouped by the KEGG pathway of their KEGG reaction, so a group may be only a fragment of its pathway. Arrows are two-way because the pipeline did not curate directions.

- H(+) + ascorbate <-> L-xylo-hex-3-ulono-1,4-lactone in the intracellular. R00647 (EC 1.1.3.8), encoded by GULO. KEGG R00647.
- dioxygen + L-gulono-1,4-lactone <-> hydrogen peroxide + L-xylo-hex-3-ulono-1,4-lactone in the intracellular. L-gulono-1,4-lactone:oxygen 2-oxidoreductase (EC 1.1.3.24, 1.1.3.8), encoded by GULO or MetaCyc_286812_MONOMER. KEGG R03184.
- ascorbate + glutathione disulfide(2-) <-> L-dehydroascorbate + 2 glutathione in the intracellular. glutathione:dehydroascorbate oxidoreductase (EC 1.8.5.1), no gene assigned. KEGG R01108.
- H2O + UDP-D-glucose(2-) + 2 NAD(+) <-> 3 H(+) + 2 NADH(2-) + UDP-alpha-D-glucuronate(3-) in the intracellular. UDP-glucose:NAD+ 6-oxidoreductase (EC 1.1.1.22), encoded by UGDH or MetaCyc_281564_MONOMER. KEGG R00286.
- 3 H(+) + NADH(2-) + D-glucarate <-> D-glucurono-6,3-lactone + 2 H2O + NAD(+) in the intracellular. D-Glucuronolactone:NAD+ oxidoreductase (EC 1.2.1.3), encoded by ALDH1B1 or ALDH7A1 or ALDH2 or ALDH3A2 or ALDH9A1. KEGG R02957.
- H(+) + D-glucurono-6,3-lactone + NADPH <-> NADP(+) + L-gulono-1,4-lactone in the intracellular. L-Gulono-1,4-lactone:NADP+ 1-oxidoreductase (EC 1.1.1.20), no gene assigned. KEGG R03183.
- H2O + L-gulono-1,4-lactone <-> H(+) + L-gulonate in the intracellular. L-Gulono-1,4-lactone lactonohydrolase (EC 3.1.1.17, 3.1.1.25), encoded by RGN. KEGG R02933.
- H2O + NADP(+) + 2,5-dioxopentanoate <-> 2 H(+) + 2-oxoglutarate + NADPH in the intracellular. 2,5-dioxopentanoate:NADP+ 5-oxidoreductase (EC 1.2.1.-, 1.2.1.26, 1.2.1.3), encoded by ALDH1B1 or ALDH2 or ALDH3A2. KEGG R00264.
- H2O + UDP-alpha-D-glucuronate(3-) <-> H(+) + UDP + D-glucopyranuronate in the intracellular. UDP-glucuronate glucuronohydrolase (EC 2.4.1.17, 3.2.1.-), encoded by LOC100138004 or LOC100138908 or LOC100140261 or LOC100296421 or UGT1A6 or UGT2A1 or MGC152010 or LOC530553 or UGT2B10 or LOC540615 or LOC615303 or UGT1A1. KEGG R08615.
- H(+) + H2O + D-glucopyranuronate <-> myo-inositol + dioxygen in the intracellular. myo-Inositol:oxygen oxidoreductase (EC 1.13.99.1), encoded by MIOX. KEGG R01184.